AGORA2 Enterococcus faecalis DS5: Tyrosine metabolism
Organism: Enterococcus faecalis DS5
7 reactions and 12 genes.

reaction | equation | compartment | EC | gene rule | PMID
3, 4-Dihydroxyphenylethyleneglycol:NAD+ Oxidoreductase | 3,4-Dihydroxymandelaldehyde + H+ + NADH <-> 3,4-Dihydroxyphenylethyleneglycol + NAD+ | cytosol | 1.1.1.1 | EFEG_RS19670 or EFEG_RS10610 or WP_002357501.1 or WP_002365378.1 | -
3-Hydroxy-L-Tyrosine Carboxy-Lyase | L-dopa + H+ -> CO2 + Dopamine | cytosol | 4.1.1.28 | 565643.5.1308.peg | -
3-Maleylpyruvate cis-trans-isomerase | Maleylpyruvate <-> 3-Fumarylpyruvate | cytosol | - | WP_033623882.1 | -
prephenate dehydrogenase | NAD+ + Prephenate -> 3-(4-hydroxyphenyl)pyruvate + CO2 + NADH | cytosol | 1.3.1.12 | 565643.5.2119_15.peg | -
Tyrosine Transaminase | 2-Oxoglutarate + L-tyrosine <-> 3-(4-hydroxyphenyl)pyruvate + L-glutamate | cytosol | 2.6.1.1, 2.6.1.5, 2.6.1.57, 2.6.1.9 | 565643.5.1066_21.peg or 565643.5.232_21.peg or 565643.5.452_21.peg | -
PrephenateNADP+ oxidoreductase(decarboxylating) | NADP+ + Prephenate -> 3-(4-hydroxyphenyl)pyruvate + CO2 + NADPH | cytosol | 1.3.1.13 | WP_002365658.1 or EFEG_RS19345 | -
L-Tyrosine Carboxy-Lyase | H+ + L-tyrosine -> CO2 + Tyramine | cytosol | 4.1.1.25, 4.1.1.28 | 565643.5.1308.peg | -